One subsystem of blankName (saracardoso/Metabolic_Models), a genome-scale metabolic model of Homo sapiens: 4034 reactions and 586 genes (part 2 of 20).

- chloride [extracellular] + glycine [extracellular] + 2 Na+ [extracellular] → chloride [cytosol] + glycine [cytosol] + 2 Na+ [cytosol]. MAR05455, encoded by SLC6A9 or SLC6A14. PMID 12719981. Closed in the default model.
- chloride [cytosol] + 3 Na+ [cytosol] + 3-methylcrotonoylglycine [cytosol] → chloride [extracellular] + 3 Na+ [extracellular] + 3-methylcrotonoylglycine [extracellular]. 3-Methyl-Crotonyl-Glycine Transport, Extracellular, encoded by SLC6A5. PMID 20649585, 12719981. Closed in the default model.
- chloride [extracellular] + glycine [extracellular] + 3 Na+ [extracellular] → chloride [cytosol] + glycine [cytosol] + 3 Na+ [cytosol]. MAR05457, encoded by SLC6A5. Closed in the default model.
- chloride [cytosol] + 3 Na+ [cytosol] + isovalerylglycine [cytosol] ⇌ chloride [extracellular] + 3 Na+ [extracellular] + isovalerylglycine [extracellular]. Isovalerylglycine Transport, Extracellular, encoded by SLC6A5. PMID 20649585, 12719981.
- chloride [extracellular] → chloride [cytosol]. MAR06058, encoded by SLC26A7 or SLC26A9. PMID 12811560. Closed in the default model.
- chloride [cytosol] → chloride [mitochondria]. CLCFTRtm, no gene assigned. Closed in the default model.
- hydroxide [cytosol] + chloride [mitochondria] → chloride [cytosol] + hydroxide [mitochondria]. Chloride Hydroxide Mitochondrial Transport, no gene assigned. Closed in the default model.
- 2 hydroxide [mitochondria] + thiamin-PP [cytosol] → 2 hydroxide [cytosol] + thiamin-PP [mitochondria]. MAR08747, no gene assigned. Closed in the default model.
- 2 chloride [extracellular] + hydroxide [cytosol] → 2 chloride [cytosol] + hydroxide [extracellular]. MAR06533, encoded by SLC26A6.
- 5-formyl-THF [cytosol] + hydroxide [extracellular] → 5-formyl-THF [extracellular] + hydroxide [cytosol]. MAR07682, encoded by SLC19A1. PMID 9602167. Closed in the default model.
- 5-formyl-THF [extracellular] + H2O [cytosol] ⇌ 5-formyl-THF [cytosol] + H2O [extracellular]. 5-Formyltetrahydrofolate Transport via Anion Exchange, encoded by SLC19A1. PMID 11375437, 14770311.
- hydroxide [cytosol] + thiamin-P [extracellular] → hydroxide [extracellular] + thiamin-P [cytosol]. MAR07686, encoded by SLC19A1. PMID 9602167. Closed in the default model.
- 5-methyl-THF [cytosol] + hydroxide [extracellular] → 5-methyl-THF [extracellular] + hydroxide [cytosol]. MAR07683, encoded by SLC19A1. PMID 9602167. Closed in the default model.
- 5-methyl-THF [cytosol] ⇌ 5-methyl-THF [extracellular]. MAR03916, encoded by FOLR1 or FOLR3.
- 5-methyl-THF [extracellular] + H2O [cytosol] → 5-methyl-THF [cytosol] + H2O [extracellular]. 5-Methyltetrahydrofolate Transport via Anion Exchange, encoded by SLC19A1. PMID 11375437, 14770311. Closed in the default model.
- hydroxide [cytosol] + thiamin-P [mitochondria] → hydroxide [mitochondria] + thiamin-P [cytosol]. MAR08745, no gene assigned. Closed in the default model.
- H2O [mitochondria] + thiamin-P [cytosol] ⇌ H2O [cytosol] + thiamin-P [mitochondria]. Thiamine Monophosphate Transport, Mitochondrial, no gene assigned. PMID 12014993, 9755848.
- 20alpha-hydroxy-4-pregnen-3-one [extracellular] + hydroxide [cytosol] → 20alpha-hydroxy-4-pregnen-3-one [cytosol] + hydroxide [extracellular]. Hydroxyprogesterone Transport, Antiport, encoded by SLC19A1. PMID 17687501. Closed in the default model.
- 20alpha-hydroxy-4-pregnen-3-one [cytosol] ⇌ 20alpha-hydroxy-4-pregnen-3-one [extracellular]. MAR07977, no gene assigned.
- 20alpha-hydroxy-4-pregnen-3-one [extracellular] + ATP [cytosol] + H2O [cytosol] + Na+ [extracellular] → 20alpha-hydroxy-4-pregnen-3-one [cytosol] + ADP [cytosol] + H+ [cytosol] + Na+ [cytosol] + Pi [cytosol]. Hydroxyprogesterone Transport, Active, no gene assigned. PMID 14980004. Closed in the default model.
- folate [cytosol] + hydroxide [extracellular] → folate [extracellular] + hydroxide [cytosol]. MAR07684, encoded by SLC19A1. PMID 9602167. Closed in the default model.
- folate [extracellular] → folate [cytosol]. MAR05007, encoded by FOLR1 or FOLR3 or FOLR2. PMID 14739191, 14977409, 14998787, 16109384, 16171773, 16750224. Closed in the default model.
- folate [cytosol] → folate [mitochondria]. MAR05006, no gene assigned. PMID 14739191, 14977409, 14998787, 16109384, 16171773, 16750224.
- ATP [cytosol] + folate [cytosol] + H2O [cytosol] → ADP [cytosol] + folate [extracellular] + H+ [cytosol] + Pi [cytosol]. Folate Transport by ABCa11, encoded by ABCB4 or ABCC2 or ABCC1 or ABCC5 or ABCG2 or ABCC11 or ABCC4. Closed in the default model.
- folate [extracellular] + H2O [cytosol] → folate [cytosol] + H2O [extracellular]. Folate Transport via Anion Antiport (EC 3.1.3.11), encoded by SLC19A1. PMID 11375437, 14770311. Closed in the default model.
- folate [extracellular] + HCO3- [cytosol] ⇌ folate [cytosol] + HCO3- [extracellular]. Folate Transport by OATP, encoded by SLCO1A2 or SLCO1B1.
- HCO3- [extracellular] + PEP [cytosol] ⇌ HCO3- [cytosol] + PEP [extracellular]. Transport of Phosphoenolpyruvate (EC 1.5.1.2), no gene assigned.
- HCO3- [cytosol] + noradrenaline [extracellular] + S-glutathionyl-ethacrynic acid [cytosol] → HCO3- [extracellular] + noradrenaline [cytosol] + S-glutathionyl-ethacrynic acid [extracellular]. MAR01900, encoded by SLC7A9 or SLCO1A2 or SLCO1B3. PMID 14579113. Closed in the default model.
- 3alpha,12alpha-dihydroxy-5beta-cholanate [cytosol] + HCO3- [extracellular] ⇌ HCO3- [cytosol] + 3alpha,12alpha-dihydroxy-5beta-cholanate [extracellular]. Transport of Deoxycholate, Antiport with Bicarbonate, no gene assigned. PMID 9334206.
- glutathionyl-leukotriene C4 [cytosol] + HCO3- [cytosol] + serotonin [extracellular] → glutathionyl-leukotriene C4 [extracellular] + HCO3- [extracellular] + serotonin [cytosol]. MAR01901, encoded by SLC7A9 or SLCO1A2 or SLCO1B3. PMID 14579113. Closed in the default model.
- HCO3- [extracellular] + taurodeoxycholate [cytosol] ⇌ HCO3- [cytosol] + taurodeoxycholate [extracellular]. Transport of Taurodeoxycholate, Antiport with Bicarbonate, no gene assigned. PMID 9334206.
- HCO3- [cytosol] + serotonin [extracellular] + S-glutathionyl-2-4-dinitrobenzene [cytosol] → HCO3- [extracellular] + serotonin [cytosol] + S-glutathionyl-2-4-dinitrobenzene [extracellular]. MAR01902, encoded by SLC7A9 or SLCO1A2 or SLCO1B3. PMID 14579113. Closed in the default model.
- HCO3- [extracellular] + 5beta-cholestane-3alpha,7alpha,12alpha,24s,25-pentol [cytosol] → HCO3- [cytosol] + 5beta-cholestane-3alpha,7alpha,12alpha,24s,25-pentol [extracellular]. Transport of 5Beta-Cholestane-3Alpha, 7Alpha, 12Alpha, 24S, 25-Pentol, Atiport with Bicarbonate, no gene assigned. PMID 9334206. Closed in the default model.
- HCO3- [cytosol] + serotonin [extracellular] + S-glutathionyl-ethacrynic acid [cytosol] → HCO3- [extracellular] + serotonin [cytosol] + S-glutathionyl-ethacrynic acid [extracellular]. MAR01903, encoded by SLC7A9 or SLCO1A2 or SLCO1B3. PMID 14579113. Closed in the default model.
- HCO3- [extracellular] + malonate [cytosol] → HCO3- [cytosol] + malonate [extracellular]. Malonate Transport, Antiport with Bicarbonate, no gene assigned. PMID 3627105. Closed in the default model.
- acetylcholine [extracellular] + glutathionyl-leukotriene C4 [cytosol] + HCO3- [cytosol] → acetylcholine [cytosol] + glutathionyl-leukotriene C4 [extracellular] + HCO3- [extracellular]. MAR01904, encoded by SLC7A9 or SLCO1A2 or SLCO1B3. PMID 14579113. Closed in the default model.
- acetylcholine [cytosol] → acetylcholine [extracellular]. MAR06245, encoded by SLC22A2 or SLC22A3 or SLC22A1. PMID 12883891. Closed in the default model.
- acetylcholine [extracellular] + HCO3- [cytosol] + S-glutathionyl-2-4-dinitrobenzene [cytosol] → acetylcholine [cytosol] + HCO3- [extracellular] + S-glutathionyl-2-4-dinitrobenzene [extracellular]. MAR01905, encoded by SLC7A9 or SLCO1A2 or SLCO1B3. PMID 14579113. Closed in the default model.
- 3 acetylcholine [cytosol] + 2 ATP [cytosol] + 2 H2O [cytosol] → 3 acetylcholine [extracellular] + 2 ADP [cytosol] + 2 H+ [cytosol] + 2 Pi [cytosol]. MAR07681, encoded by SLC18A3. Closed in the default model.
- acetylcholine [extracellular] + HCO3- [cytosol] + S-glutathionyl-ethacrynic acid [cytosol] → acetylcholine [cytosol] + HCO3- [extracellular] + S-glutathionyl-ethacrynic acid [extracellular]. MAR01906, encoded by SLC7A9 or SLCO1A2 or SLCO1B3. PMID 14579113. Closed in the default model.
- acetylcholine [cytosol] → acetylcholine [nucleus]. MAR08363, no gene assigned. Closed in the default model.
- acetylcholine [cytosol] + ATP [cytosol] + H2O [cytosol] → acetylcholine [extracellular] + ADP [cytosol] + H+ [cytosol] + Pi [cytosol]. Acetylcholine Secretion via Secretory Vesicle (ATP Driven), encoded by SLC18A3. PMID 12827358, 15383652. Closed in the default model.
- acetylcholine [extracellular] + GSH [cytosol] + HCO3- [cytosol] → acetylcholine [cytosol] + GSH [extracellular] + HCO3- [extracellular]. MAR06216, encoded by SLCO1A2 and SLCO1B3. PMID 14579113. Closed in the default model.
- HCO3- [cytosol] + sulfochenodeoxycholate [extracellular] ⇌ HCO3- [extracellular] + sulfochenodeoxycholate [cytosol]. Chenodeoxycholic acid 3-sulfate transport via bicarbonate countertransport, encoded by SLCO1B3 or SLCO1B1. PMID 19131563.
- HCO3- [cytosol] + Ursodeoxycholic acid 3-sulfate [extracellular] ⇌ HCO3- [extracellular] + Ursodeoxycholic acid 3-sulfate [cytosol]. Ursodeoxycholic acid 3-sulfate transport via bicarbonate countertransport, encoded by SLCO1B3 or SLCO1B1. PMID 19131563.
- HCO3- [cytosol] + ursodeoxycholate [extracellular] ⇌ HCO3- [extracellular] + ursodeoxycholate [cytosol]. Ursodeoxycholic acid transport via bicarbonate countertransport, encoded by SLCO1B3 or SLCO1B1 or SLC51A or SLC51B. PMID 25210150, 26579438.
- ATP [cytosol] + H2O [cytosol] + ursodeoxycholate [cytosol] → ADP [cytosol] + H+ [cytosol] + Pi [cytosol] + ursodeoxycholate [extracellular]. Transport of Bile Acid, Ursodeoxycholate, Active Transport, encoded by ABCC2 or ABCB11 or ABCC3 or ABCC4. PMID 19498215. Closed in the default model.
- GSH [cytosol] + HCO3- [cytosol] + ursodeoxycholate [extracellular] → GSH [extracellular] + HCO3- [extracellular] + ursodeoxycholate [cytosol]. MAR06063, encoded by SLCO1A2 and SLCO1B3. PMID 11076394, 11076396, 14579113. Closed in the default model.
- glutathionyl-leukotriene C4 [cytosol] + HCO3- [cytosol] + ursodeoxycholate [extracellular] → glutathionyl-leukotriene C4 [extracellular] + HCO3- [extracellular] + ursodeoxycholate [cytosol]. MAR06077, encoded by SLCO1A2 and SLCO1B3. PMID 11076394, 11076396, 14579113. Closed in the default model.
- HCO3- [cytosol] + S-glutathionyl-2-4-dinitrobenzene [cytosol] + ursodeoxycholate [extracellular] → HCO3- [extracellular] + S-glutathionyl-2-4-dinitrobenzene [extracellular] + ursodeoxycholate [cytosol]. MAR06078, encoded by SLCO1A2 and SLCO1B3. PMID 11076394, 11076396, 14579113. Closed in the default model.
- HCO3- [cytosol] + S-glutathionyl-ethacrynic acid [cytosol] + ursodeoxycholate [extracellular] → HCO3- [extracellular] + S-glutathionyl-ethacrynic acid [extracellular] + ursodeoxycholate [cytosol]. MAR06079, encoded by SLCO1A2 and SLCO1B3. PMID 11076394, 11076396, 14579113. Closed in the default model.
- 2 Na+ [extracellular] + ursodeoxycholate [extracellular] → 2 Na+ [cytosol] + ursodeoxycholate [cytosol]. Ursodeoxycholic acid transport via sodium cotransport, encoded by SLC10A1 or SLC10A2. PMID 25210150, 26579438. Closed in the default model.
- ATP [cytosol] + H2O [cytosol] + Ursodeoxycholic acid 3-sulfate [cytosol] → ADP [cytosol] + H+ [cytosol] + Pi [cytosol] + Ursodeoxycholic acid 3-sulfate [extracellular]. Ursodeoxycholic acid 3-sulfate ABC bile acid transporter, encoded by ABCC2 or ABCC3 or ABCG2 or ABCC4. PMID 19131563, 25210150. Closed in the default model.
- ATP [cytosol] + H2O [cytosol] + sulfochenodeoxycholate [cytosol] → ADP [cytosol] + H+ [cytosol] + Pi [cytosol] + sulfochenodeoxycholate [extracellular]. Transport of Bile Acid, Sulfochenodeoxycholate, Active Transport, encoded by ABCC2 or ABCC3 or ABCG2 or ABCC4. PMID 19498215. Closed in the default model.
- 2 Na+ [extracellular] + sulfochenodeoxycholate [extracellular] → 2 Na+ [cytosol] + sulfochenodeoxycholate [cytosol]. MAR05439, encoded by SLC10A1 or SLC10A2. PMID 11076396, 11819755, 17404808, 6384004. Closed in the default model.
- glutathionyl-leukotriene C4 [cytosol] + HCO3- [cytosol] + sulfochenodeoxycholate [extracellular] → glutathionyl-leukotriene C4 [extracellular] + HCO3- [extracellular] + sulfochenodeoxycholate [cytosol]. MAR06092, encoded by SLCO1A2 and SLCO1B3. PMID 11076394, 11076396, 14579113. Closed in the default model.
- HCO3- [cytosol] + S-glutathionyl-2-4-dinitrobenzene [cytosol] + sulfochenodeoxycholate [extracellular] → HCO3- [extracellular] + S-glutathionyl-2-4-dinitrobenzene [extracellular] + sulfochenodeoxycholate [cytosol]. MAR06093, encoded by SLCO1A2 and SLCO1B3. PMID 11076394, 11076396, 14579113. Closed in the default model.
- HCO3- [cytosol] + S-glutathionyl-ethacrynic acid [cytosol] + sulfochenodeoxycholate [extracellular] → HCO3- [extracellular] + S-glutathionyl-ethacrynic acid [extracellular] + sulfochenodeoxycholate [cytosol]. MAR06094, encoded by SLCO1A2 and SLCO1B3. PMID 11076394, 11076396, 14579113. Closed in the default model.
- dopamine [extracellular] + glutathionyl-leukotriene C4 [cytosol] + HCO3- [cytosol] → dopamine [cytosol] + glutathionyl-leukotriene C4 [extracellular] + HCO3- [extracellular]. MAR01907, encoded by SLC7A9 or SLCO1A2 or SLCO1B3. PMID 14579113. Closed in the default model.
- dopamine [cytosol] ⇌ dopamine [extracellular]. MAR06732, encoded by SLC22A2 or SLC22A3 or SLC29A4 or SLC22A1. PMID 12883891.
- dopamine [extracellular] + HCO3- [cytosol] + S-glutathionyl-2-4-dinitrobenzene [cytosol] → dopamine [cytosol] + HCO3- [extracellular] + S-glutathionyl-2-4-dinitrobenzene [extracellular]. MAR01908, encoded by SLC7A9 or SLCO1A2 or SLCO1B3. PMID 14579113. Closed in the default model.
- 2 ATP [cytosol] + 3 dopamine [cytosol] + 2 H2O [cytosol] → 2 ADP [cytosol] + 3 dopamine [extracellular] + 2 H+ [cytosol] + 2 Pi [cytosol]. MAR07636, encoded by SLC18A1 or SLC18A2. Closed in the default model.
- dopamine [extracellular] + HCO3- [cytosol] + S-glutathionyl-ethacrynic acid [cytosol] → dopamine [cytosol] + HCO3- [extracellular] + S-glutathionyl-ethacrynic acid [extracellular]. MAR01909, encoded by SLC7A9 or SLCO1A2 or SLCO1B3. PMID 14579113. Closed in the default model.
- ATP [cytosol] + dopamine [cytosol] + H2O [cytosol] → ADP [cytosol] + dopamine [extracellular] + H+ [cytosol] + Pi [cytosol]. Secretion of Dopamine via Secretory Vesicle (ATP Driven) (EC 2.1.1.6), encoded by SLC18A1 or SLC18A2. PMID 12827358, 15383652. Closed in the default model.
- dopamine [extracellular] + GSH [cytosol] + HCO3- [cytosol] → dopamine [cytosol] + GSH [extracellular] + HCO3- [extracellular]. MAR06217, encoded by SLCO1A2 and SLCO1B3. PMID 14579113. Closed in the default model.
- dopamine [extracellular] + 2 Na+ [extracellular] → dopamine [cytosol] + 2 Na+ [cytosol]. MAR06733, encoded by SLC6A2 or SLC6A3. Closed in the default model.
- dopamine [extracellular] + Na+ [extracellular] → dopamine [cytosol] + Na+ [cytosol]. MAR09614, encoded by SLC6A3. Closed in the default model.
- dopamine [extracellular] + H+ [extracellular] → dopamine [cytosol] + H+ [cytosol]. Dopa Transport by Ent4, encoded by SLC29A4. Closed in the default model.
- glutathionyl-leukotriene C4 [cytosol] + HCO3- [cytosol] + histamine [extracellular] → glutathionyl-leukotriene C4 [extracellular] + HCO3- [extracellular] + histamine [cytosol]. MAR04433, encoded by SLCO1A2 and SLCO1B3. PMID 14579113. Closed in the default model.
- histamine [cytosol] ⇌ histamine [extracellular]. MAR04999, encoded by SLC22A2 or SLC22A3 or SLC22A1. PMID 12883891.
- HCO3- [cytosol] + histamine [extracellular] + S-glutathionyl-2-4-dinitrobenzene [cytosol] → HCO3- [extracellular] + histamine [cytosol] + S-glutathionyl-2-4-dinitrobenzene [extracellular]. MAR04434, encoded by SLCO1A2 and SLCO1B3. PMID 14579113. Closed in the default model.
- 2 ATP [cytosol] + 2 H2O [cytosol] + 3 histamine [cytosol] → 2 ADP [cytosol] + 2 H+ [cytosol] + 3 histamine [extracellular] + 2 Pi [cytosol]. MAR07633, encoded by SLC18A1 or SLC18A2. Closed in the default model.
- HCO3- [cytosol] + histamine [extracellular] + S-glutathionyl-ethacrynic acid [cytosol] → HCO3- [extracellular] + histamine [cytosol] + S-glutathionyl-ethacrynic acid [extracellular]. MAR04435, encoded by SLCO1A2 and SLCO1B3. PMID 14579113. Closed in the default model.
- ATP [cytosol] + H2O [cytosol] + histamine [cytosol] → ADP [cytosol] + H+ [cytosol] + histamine [extracellular] + Pi [cytosol]. Histamine Secretion via Secretory Vesicle (ATP Driven) (EC 2.7.1.1), encoded by SLC18A1 or SLC18A2. PMID 12827358, 15383652. Closed in the default model.
- GSH [cytosol] + HCO3- [cytosol] + histamine [extracellular] → GSH [extracellular] + HCO3- [extracellular] + histamine [cytosol]. MAR04436, encoded by SLCO1A2 and SLCO1B3. PMID 14579113. Closed in the default model.
- histamine + SAM → H+ + SAH + N-methylhistamine in the extracellular. S-Adenosyl-L-Methionine:Histamine N-Tele-Methyltransferase, Extracellular, encoded by HNMT. PMID 12358773.
- N-methylhistamine [cytosol] ⇌ N-methylhistamine [extracellular]. Facilitated Diffusion Through Uniport Oct1 into Extracellular Space (EC 3.6.3.44), encoded by SLC22A3. PMID 12883891, 16648665.
- 2 HCO3- [cytosol] + sulfate [extracellular] → 2 HCO3- [extracellular] + sulfate [cytosol]. MAR04946, encoded by SLC26A3 or SLC26A8 or SLC26A1 or SLC26A7 or SLC26A2 or SLC26A9 or SLC26A11. PMID 12759755. Closed in the default model.
- chloride [extracellular] + 2 sulfate [cytosol] → chloride [cytosol] + 2 sulfate [extracellular]. MAR06530, encoded by SLC26A6.
- 2 Na+ [extracellular] + sulfate [extracellular] → 2 Na+ [cytosol] + sulfate [cytosol]. MAR07699, encoded by SLC13A1 or SLC13A4. Closed in the default model.
- succinate [cytosol] + sulfate [mitochondria] ⇌ succinate [mitochondria] + sulfate [cytosol]. MAR04863, encoded by SLC25A10. PMID 14598172, 10585886, 4424886, 4441366, 5099217, 8329439.
- sulfate [cytosol] ⇌ sulfate [lysosome]. MAR07770, no gene assigned.
- ATP [cytosol] + H2O [cytosol] + sulfate [cytosol] → ADP [cytosol] + H+ [cytosol] + Pi [cytosol] + sulfate [extracellular]. Active Transport (EC 4.1.3.6), no gene assigned. PMID 15297262. Closed in the default model.
- 3 Na+ [extracellular] + sulfate [extracellular] → 3 Na+ [cytosol] + sulfate [cytosol]. MAR07700, encoded by SLC13A1. Closed in the default model.
- sulfate [cytosol] + 5-hydroxyindoleacetate [extracellular] ⇌ 5-hydroxyindoleacetate [cytosol] + sulfate [extracellular]. Transport of 5-Hydroxyindoleacetate, encoded by SLC4A1.
- oxalate [cytosol] + 2 sulfate [extracellular] → oxalate [extracellular] + 2 sulfate [cytosol]. MAR08736, encoded by SLC26A6.
- 2 HCO3- [cytosol] + oxalate [extracellular] → 2 HCO3- [extracellular] + oxalate [cytosol]. MAR07902, encoded by SLC26A3 or SLC26A1 or SLC26A2. Closed in the default model.
- 2 chloride [extracellular] + oxalate [cytosol] → 2 chloride [cytosol] + oxalate [extracellular]. MAR06531, encoded by SLC26A6.
- oxalate [cytosol] + Pi [mitochondria] → oxalate [mitochondria] + Pi [cytosol]. MAR06331, encoded by SLC25A10. PMID 14598172, 10585886, 4424886, 4441366, 5099217, 8329439. Closed in the default model.
- sulfate [cytosol] + quinolinate [extracellular] ⇌ quinolinate [cytosol] + sulfate [extracellular]. Transport of Quinolinic Acid, encoded by SLC22A6.
- 2 H+ [extracellular] + sulfate [extracellular] → 2 H+ [cytosol] + sulfate [cytosol]. MAR09590, encoded by SLC26A1 or SLC26A2. Closed in the default model.
- folate [extracellular] + sulfate [cytosol] → folate [cytosol] + sulfate [extracellular]. Folate Transport by Oats, encoded by SLC22A7 or SLC22A8 or SLC22A11. Closed in the default model.
- methylmalonate [cytosol] + sulfate [extracellular] → sulfate [cytosol] + methylmalonate [extracellular]. Transport of Methylmalonate, Antiport with Sulphate, no gene assigned. PMID 18213522. Closed in the default model.
- HCO3- [cytosol] + Na+ [cytosol] → HCO3- [extracellular] + Na+ [extracellular]. MAR05432, encoded by SLC4A7.
- HCO3- [cytosol] + 2 Na+ [cytosol] → HCO3- [extracellular] + 2 Na+ [extracellular]. MAR05448, encoded by SLC4A4 or SLC4A5. PMID 14722772. Closed in the default model.
- GSH [cytosol] + HCO3- [cytosol] + taurolithocholate [extracellular] → GSH [extracellular] + HCO3- [extracellular] + taurolithocholate [cytosol]. MAR06061, encoded by SLCO1A2 and SLCO1B3. PMID 11076394, 11076396, 14579113. Closed in the default model.
- taurolithocholate [cytosol] → taurolithocholate [peroxisome]. Transprot of Taurolithocholate, Peroxisomal, no gene assigned. Closed in the default model.
- glycolithocholate [extracellular] + GSH [cytosol] + HCO3- [cytosol] → glycolithocholate [cytosol] + GSH [extracellular] + HCO3- [extracellular]. MAR06062, encoded by SLCO1A2 and SLCO1B3. PMID 11076394, 11076396, 14579113. Closed in the default model.
- GSH [cytosol] + HCO3- [cytosol] + tauroursodeoxycholate [extracellular] → GSH [extracellular] + HCO3- [extracellular] + tauroursodeoxycholate [cytosol]. MAR06064, encoded by SLCO1A2 and SLCO1B3. PMID 11076394, 11076396, 14579113. Closed in the default model.
- glycoursodeoxycholate [extracellular] + GSH [cytosol] + HCO3- [cytosol] → glycoursodeoxycholate [cytosol] + GSH [extracellular] + HCO3- [extracellular]. MAR06065, encoded by SLCO1A2 and SLCO1B3. PMID 11076394, 11076396, 14579113. Closed in the default model.
- GSH [cytosol] + HCO3- [cytosol] + sulfoglycolithocholate [extracellular] → GSH [extracellular] + HCO3- [extracellular] + sulfoglycolithocholate [cytosol]. MAR06066, encoded by SLCO1A2 and SLCO1B3. PMID 11076394, 11076396, 14579113. Closed in the default model.
- GSH [cytosol] + HCO3- [cytosol] + sulfotaurolithocholate [extracellular] → GSH [extracellular] + HCO3- [extracellular] + sulfotaurolithocholate [cytosol]. MAR06067, encoded by SLCO1A2 and SLCO1B3. PMID 11076394, 11076396, 14579113. Closed in the default model.
- ATP [cytosol] + H2O [cytosol] + sulfotaurolithocholate [cytosol] → ADP [cytosol] + H+ [cytosol] + Pi [cytosol] + sulfotaurolithocholate [extracellular]. MAR06392, encoded by ABCC1. PMID 17404808.
- glutathionyl-leukotriene C4 [cytosol] + HCO3- [cytosol] + sulfotaurolithocholate [extracellular] → glutathionyl-leukotriene C4 [extracellular] + HCO3- [extracellular] + sulfotaurolithocholate [cytosol]. MAR06089, encoded by SLCO1A2 and SLCO1B3. PMID 11076394, 11076396, 14579113. Closed in the default model.
- HCO3- [cytosol] + S-glutathionyl-2-4-dinitrobenzene [cytosol] + sulfotaurolithocholate [extracellular] → HCO3- [extracellular] + S-glutathionyl-2-4-dinitrobenzene [extracellular] + sulfotaurolithocholate [cytosol]. MAR06090, encoded by SLCO1A2 and SLCO1B3. PMID 11076394, 11076396, 14579113. Closed in the default model.
- HCO3- [cytosol] + S-glutathionyl-ethacrynic acid [cytosol] + sulfotaurolithocholate [extracellular] → HCO3- [extracellular] + S-glutathionyl-ethacrynic acid [extracellular] + sulfotaurolithocholate [cytosol]. MAR06091, encoded by SLCO1A2 and SLCO1B3. PMID 11076394, 11076396, 14579113. Closed in the default model.
- Na+ [extracellular] + sulfotaurolithocholate [extracellular] → Na+ [cytosol] + sulfotaurolithocholate [cytosol]. MAR09621, encoded by SLC10A6.
- glutathionyl-leukotriene C4 [cytosol] + HCO3- [cytosol] + lithocholate [extracellular] → glutathionyl-leukotriene C4 [extracellular] + HCO3- [extracellular] + lithocholate [cytosol]. MAR06068, encoded by SLCO1A2 and SLCO1B3. PMID 11076394, 11076396, 14579113. Closed in the default model.
- ATP [cytosol] + H2O [cytosol] + lithocholate [cytosol] → ADP [cytosol] + H+ [cytosol] + lithocholate [extracellular] + Pi [cytosol]. Transport of Lithocholate, Active Transport (EC 6.3.2.11), encoded by ABCB11 or ABCC3 or ABCC11. PMID 19498215. Closed in the default model.
- HCO3- [cytosol] + lithocholate [extracellular] + S-glutathionyl-ethacrynic acid [cytosol] → HCO3- [extracellular] + lithocholate [cytosol] + S-glutathionyl-ethacrynic acid [extracellular]. MAR06070, encoded by SLCO1A2 and SLCO1B3. PMID 11076394, 11076396, 14579113. Closed in the default model.
- lithocholate [cytosol] + Na+ [cytosol] → lithocholate [extracellular] + Na+ [extracellular]. Transport of Lithocholate, Sodium Symport, encoded by SLC10A1. PMID 19498215. Closed in the default model.
- glutathionyl-leukotriene C4 [cytosol] + HCO3- [cytosol] + taurolithocholate [extracellular] → glutathionyl-leukotriene C4 [extracellular] + HCO3- [extracellular] + taurolithocholate [cytosol]. MAR06071, encoded by SLCO1A2 and SLCO1B3. PMID 11076394, 11076396, 14579113. Closed in the default model.
- HCO3- [cytosol] + S-glutathionyl-ethacrynic acid [cytosol] + taurolithocholate [extracellular] → HCO3- [extracellular] + S-glutathionyl-ethacrynic acid [extracellular] + taurolithocholate [cytosol]. MAR06073, encoded by SLCO1A2 and SLCO1B3. PMID 11076394, 11076396, 14579113. Closed in the default model.
- glutathionyl-leukotriene C4 [cytosol] + glycolithocholate [extracellular] + HCO3- [cytosol] → glutathionyl-leukotriene C4 [extracellular] + glycolithocholate [cytosol] + HCO3- [extracellular]. MAR06074, encoded by SLCO1A2 and SLCO1B3. PMID 11076394, 11076396, 14579113. Closed in the default model.
- glycolithocholate [extracellular] + HCO3- [cytosol] + S-glutathionyl-ethacrynic acid [cytosol] → glycolithocholate [cytosol] + HCO3- [extracellular] + S-glutathionyl-ethacrynic acid [extracellular]. MAR06076, encoded by SLCO1A2 and SLCO1B3. PMID 11076394, 11076396, 14579113. Closed in the default model.
- glutathionyl-leukotriene C4 [cytosol] + HCO3- [cytosol] + tauroursodeoxycholate [extracellular] → glutathionyl-leukotriene C4 [extracellular] + HCO3- [extracellular] + tauroursodeoxycholate [cytosol]. MAR06080, encoded by SLCO1A2 and SLCO1B3. PMID 11076394, 11076396, 14579113. Closed in the default model.
- HCO3- [cytosol] + S-glutathionyl-ethacrynic acid [cytosol] + tauroursodeoxycholate [extracellular] → HCO3- [extracellular] + S-glutathionyl-ethacrynic acid [extracellular] + tauroursodeoxycholate [cytosol]. MAR06082, encoded by SLCO1A2 and SLCO1B3. PMID 11076394, 11076396, 14579113. Closed in the default model.
- glutathionyl-leukotriene C4 [cytosol] + glycoursodeoxycholate [extracellular] + HCO3- [cytosol] → glutathionyl-leukotriene C4 [extracellular] + glycoursodeoxycholate [cytosol] + HCO3- [extracellular]. MAR06083, encoded by SLCO1A2 and SLCO1B3. PMID 11076394, 11076396, 14579113. Closed in the default model.
- glycoursodeoxycholate [extracellular] + HCO3- [cytosol] + S-glutathionyl-ethacrynic acid [cytosol] → glycoursodeoxycholate [cytosol] + HCO3- [extracellular] + S-glutathionyl-ethacrynic acid [extracellular]. MAR06085, encoded by SLCO1A2 and SLCO1B3. PMID 11076394, 11076396, 14579113. Closed in the default model.
- glutathionyl-leukotriene C4 [cytosol] + HCO3- [cytosol] + sulfoglycolithocholate [extracellular] → glutathionyl-leukotriene C4 [extracellular] + HCO3- [extracellular] + sulfoglycolithocholate [cytosol]. MAR06086, encoded by SLCO1A2 and SLCO1B3. PMID 11076394, 11076396, 14579113. Closed in the default model.
- HCO3- [cytosol] + S-glutathionyl-ethacrynic acid [cytosol] + sulfoglycolithocholate [extracellular] → HCO3- [extracellular] + S-glutathionyl-ethacrynic acid [extracellular] + sulfoglycolithocholate [cytosol]. MAR06088, encoded by SLCO1A2 and SLCO1B3. PMID 11076394, 11076396, 14579113. Closed in the default model.
- HCO3- [cytosol] + thyroxine [extracellular] → HCO3- [extracellular] + thyroxine [cytosol]. MAR06096, encoded by SLCO1A2 or SLCO4A1 or SLCO1B1 or SLCO1C1. Closed in the default model.
- thyroxine [cytosol] → thyroxine [extracellular]. MAR06055, encoded by SLCO4A1 or SLCO1B1 or SLCO1C1 or SLC16A2 or SLCO3A1. PMID 12883891, 12856180, 11023036, 1554704, 18021224, 4553030, 793184, 8725559, 8781017, 12739169. Closed in the default model.
- GSH [cytosol] + HCO3- [cytosol] + thyroxine [extracellular] → GSH [extracellular] + HCO3- [extracellular] + thyroxine [cytosol]. MAR06097, encoded by SLCO1A2 and SLCO1B3. PMID 11076394, 11076396, 14579113. Closed in the default model.
- glutathionyl-leukotriene C4 [cytosol] + HCO3- [cytosol] + thyroxine [extracellular] → glutathionyl-leukotriene C4 [extracellular] + HCO3- [extracellular] + thyroxine [cytosol]. MAR06111, encoded by SLCO1A2 and SLCO1B3. PMID 14579113, 11076396. Closed in the default model.
- HCO3- [cytosol] + S-glutathionyl-ethacrynic acid [cytosol] + thyroxine [extracellular] → HCO3- [extracellular] + S-glutathionyl-ethacrynic acid [extracellular] + thyroxine [cytosol]. MAR06113, encoded by SLCO1A2 and SLCO1B3. PMID 14579113, 11076396. Closed in the default model.
- HCO3- [cytosol] + triiodothyronine [extracellular] → HCO3- [extracellular] + triiodothyronine [cytosol]. MAR06098, encoded by SLCO1A2 or SLCO4A1 or SLCO1B3 or SLCO1B1 or SLCO1C1. Closed in the default model.
- triiodothyronine [cytosol] → triiodothyronine [extracellular]. MAR06056, encoded by SLC16A2. PMID 12883891, 12856180, 11023036, 1554704, 18021224, 4553030, 793184, 8725559, 8781017, 12739169. Closed in the default model.
- GSH [cytosol] + HCO3- [cytosol] + triiodothyronine [extracellular] → GSH [extracellular] + HCO3- [extracellular] + triiodothyronine [cytosol]. MAR06099, encoded by SLCO1A2 and SLCO1B3. PMID 11076394, 11076396, 14579113. Closed in the default model.
- triiodothyronine [cytosol] ⇌ triiodothyronine [endoplasmic reticulum]. MAR06797, no gene assigned.
- glutathionyl-leukotriene C4 [cytosol] + HCO3- [cytosol] + triiodothyronine [extracellular] → glutathionyl-leukotriene C4 [extracellular] + HCO3- [extracellular] + triiodothyronine [cytosol]. MAR06114, encoded by SLCO1A2 and SLCO1B3. PMID 14579113, 11076396. Closed in the default model.
- HCO3- [cytosol] + S-glutathionyl-ethacrynic acid [cytosol] + triiodothyronine [extracellular] → HCO3- [extracellular] + S-glutathionyl-ethacrynic acid [extracellular] + triiodothyronine [cytosol]. MAR06116, encoded by SLCO1A2 and SLCO1B3. PMID 14579113, 11076396. Closed in the default model.
- GSH [cytosol] + HCO3- [cytosol] + reverse triiodthyronine [extracellular] → GSH [extracellular] + HCO3- [extracellular] + reverse triiodthyronine [cytosol]. MAR06100, encoded by SLCO1A2 and SLCO1B3. PMID 11076394, 11076396, 14579113. Closed in the default model.
- reverse triiodthyronine [cytosol] ⇌ reverse triiodthyronine [extracellular]. MAR06257, encoded by SLCO4A1 or SLCO1B1 or SLCO1C1. PMID 12883891, 12856180, 11023036, 1554704, 18021224, 4553030, 793184, 8725559, 8781017, 12739169.
- glutathionyl-leukotriene C4 [cytosol] + HCO3- [cytosol] + reverse triiodthyronine [extracellular] → glutathionyl-leukotriene C4 [extracellular] + HCO3- [extracellular] + reverse triiodthyronine [cytosol]. MAR06117, encoded by SLCO1A2 and SLCO1B3. PMID 14579113, 11076396. Closed in the default model.
- HCO3- [cytosol] + reverse triiodthyronine [extracellular] + S-glutathionyl-2-4-dinitrobenzene [cytosol] → HCO3- [extracellular] + reverse triiodthyronine [cytosol] + S-glutathionyl-2-4-dinitrobenzene [extracellular]. MAR06118, encoded by SLCO1A2 and SLCO1B3. PMID 14579113, 11076396. Closed in the default model.
- HCO3- [cytosol] + reverse triiodthyronine [extracellular] + S-glutathionyl-ethacrynic acid [cytosol] → HCO3- [extracellular] + reverse triiodthyronine [cytosol] + S-glutathionyl-ethacrynic acid [extracellular]. MAR06119, encoded by SLCO1A2 and SLCO1B3. PMID 14579113, 11076396. Closed in the default model.
- HCO3- [cytosol] + prostaglandin E2 [extracellular] → HCO3- [extracellular] + prostaglandin E2 [cytosol]. MAR06101, encoded by SLCO1A2 or SLCO4A1 or SLCO2A1 or SLCO3A1. Closed in the default model.
- ATP [cytosol] + H2O [cytosol] + prostaglandin E2 [cytosol] → ADP [cytosol] + H+ [cytosol] + Pi [cytosol] + prostaglandin E2 [extracellular]. MAR08935, encoded by ABCC4. Closed in the default model.
- GSH [cytosol] + HCO3- [cytosol] + prostaglandin E2 [extracellular] → GSH [extracellular] + HCO3- [extracellular] + prostaglandin E2 [cytosol]. MAR06102, encoded by SLCO1A2 and SLCO1B3. PMID 11076394, 11076396, 14579113. Closed in the default model.
- prostaglandin E2 [endoplasmic reticulum] ⇌ prostaglandin E2 [cytosol]. Transport of Prostaglandin E2, Endoplasmatic Reticulum (EC 6.2.1.2), no gene assigned.
- glutathionyl-leukotriene C4 [cytosol] + HCO3- [cytosol] + prostaglandin E2 [extracellular] → glutathionyl-leukotriene C4 [extracellular] + HCO3- [extracellular] + prostaglandin E2 [cytosol]. MAR06120, encoded by SLCO1A2 and SLCO1B3. PMID 14579113, 11076396. Closed in the default model.
- HCO3- [cytosol] + prostaglandin E2 [extracellular] + S-glutathionyl-2-4-dinitrobenzene [cytosol] → HCO3- [extracellular] + prostaglandin E2 [cytosol] + S-glutathionyl-2-4-dinitrobenzene [extracellular]. MAR06121, encoded by SLCO1A2 and SLCO1B3. PMID 14579113, 11076396. Closed in the default model.
- HCO3- [cytosol] + prostaglandin E2 [extracellular] + S-glutathionyl-ethacrynic acid [cytosol] → HCO3- [extracellular] + prostaglandin E2 [cytosol] + S-glutathionyl-ethacrynic acid [extracellular]. MAR06122, encoded by SLCO1A2 and SLCO1B3. PMID 14579113, 11076396. Closed in the default model.
- prostaglandin E2 [extracellular] → prostaglandin E2 [cytosol]. MAR06246, encoded by SLC22A2 or SLC22A3 or SLCO2A1 or SLC22A1 or SLCO3A1. PMID 12883891, 12856180, 11023036, 1554704, 18021224, 4553030, 793184, 8725559, 8781017, 12739169.
- GSH [cytosol] + HCO3- [cytosol] + leukotriene C4 [extracellular] → GSH [extracellular] + HCO3- [extracellular] + leukotriene C4 [cytosol]. MAR06103, encoded by SLCO1B1. PMID 11076394, 11076396, 14579113. Closed in the default model.
- leukotriene C4 [cytosol] → leukotriene C4 [extracellular]. MAR01082, encoded by ABCC1. PMID 2753893, 10064732.
- glutathionyl-leukotriene C4 [cytosol] + HCO3- [cytosol] + leukotriene C4 [extracellular] → glutathionyl-leukotriene C4 [extracellular] + HCO3- [extracellular] + leukotriene C4 [cytosol]. MAR06126, encoded by SLCO1B1. PMID 14579113, 11076396. Closed in the default model.
- HCO3- [cytosol] + leukotriene C4 [extracellular] + S-glutathionyl-2-4-dinitrobenzene [cytosol] → HCO3- [extracellular] + leukotriene C4 [cytosol] + S-glutathionyl-2-4-dinitrobenzene [extracellular]. MAR06127, encoded by SLCO1B1. PMID 14579113, 11076396. Closed in the default model.
- HCO3- [cytosol] + leukotriene C4 [extracellular] + S-glutathionyl-ethacrynic acid [cytosol] → HCO3- [extracellular] + leukotriene C4 [cytosol] + S-glutathionyl-ethacrynic acid [extracellular]. MAR06128, encoded by SLCO1B1. PMID 14579113, 11076396. Closed in the default model.
- HCO3- [cytosol] + leukotriene C4 [extracellular] → HCO3- [extracellular] + leukotriene C4 [cytosol]. MAR08551, encoded by SLCO1B3 or SLCO1B1. Closed in the default model.
- ATP [cytosol] + H2O [cytosol] + leukotriene C4 [extracellular] → ADP [cytosol] + H+ [cytosol] + leukotriene C4 [cytosol] + Pi [cytosol]. Leukotriene Transport by ABCa8, encoded by ABCA8. Closed in the default model.
- bilirubin-bisglucuronoside [extracellular] + GSH [cytosol] + HCO3- [cytosol] → bilirubin-bisglucuronoside [cytosol] + GSH [extracellular] + HCO3- [extracellular]. MAR06104, encoded by SLCO1B1. PMID 11076394, 11076396, 14579113. Closed in the default model.
- bilirubin-bisglucuronoside [cytosol] → bilirubin-bisglucuronoside [extracellular]. MAR06250, encoded by SLC22A10. PMID 12883891, 12856180, 11023036, 1554704, 18021224, 4553030, 793184, 8725559, 8781017, 12739169. Closed in the default model.
- bilirubin-bisglucuronoside [extracellular] + glutathionyl-leukotriene C4 [cytosol] + HCO3- [cytosol] → bilirubin-bisglucuronoside [cytosol] + glutathionyl-leukotriene C4 [extracellular] + HCO3- [extracellular]. MAR06136, encoded by SLCO1B1. PMID 14579113, 11076396. Closed in the default model.
- bilirubin-bisglucuronoside [cytosol] → bilirubin-bisglucuronoside [endoplasmic reticulum]. Glucuronidated Compound Transport, no gene assigned. Closed in the default model.
- ATP [endoplasmic reticulum] + bilirubin-bisglucuronoside [endoplasmic reticulum] + H2O [endoplasmic reticulum] → ADP [endoplasmic reticulum] + bilirubin-bisglucuronoside [extracellular] + H+ [endoplasmic reticulum] + Pi [endoplasmic reticulum]. MAR01895, encoded by ABCC2 or ABCC1 or ABCC3. PMID 16983557, 16847695. Closed in the default model.
- bilirubin-bisglucuronoside [extracellular] + HCO3- [cytosol] + S-glutathionyl-2-4-dinitrobenzene [cytosol] → bilirubin-bisglucuronoside [cytosol] + HCO3- [extracellular] + S-glutathionyl-2-4-dinitrobenzene [extracellular]. MAR06137, encoded by SLCO1B1. PMID 14579113, 11076396. Closed in the default model.
- bilirubin-bisglucuronoside [extracellular] + HCO3- [cytosol] + S-glutathionyl-ethacrynic acid [cytosol] → bilirubin-bisglucuronoside [cytosol] + HCO3- [extracellular] + S-glutathionyl-ethacrynic acid [extracellular]. MAR06138, encoded by SLCO1B1. PMID 14579113, 11076396. Closed in the default model.
- bilirubin-bisglucuronoside [extracellular] + HCO3- [cytosol] → bilirubin-bisglucuronoside [cytosol] + HCO3- [extracellular]. MAR08631, encoded by SLCO1B1. Closed in the default model.
- serotonin [cytosol] → serotonin [extracellular]. MAR06243, encoded by SLC22A2 or SLC22A3 or SLC29A4 or SLC22A1. PMID 12883891. Closed in the default model.
- 2 K+ [cytosol] + 2 Na+ [extracellular] + serotonin [extracellular] → 2 K+ [extracellular] + 2 Na+ [cytosol] + serotonin [cytosol]. MAR06244, encoded by SLC6A4. Closed in the default model.
- Na+ [extracellular] + serotonin [extracellular] → Na+ [cytosol] + serotonin [cytosol]. MAR09612, no gene assigned. Closed in the default model.
- H+ [extracellular] + serotonin [extracellular] → H+ [cytosol] + serotonin [cytosol]. Serotonin Transport by Ent4, encoded by SLC29A4. Closed in the default model.

Subsystem: Transport reactions